Glycosylphosphatidylinositol (GPI)-anchor biosynthesis in Homo sapiens
Subsystem of blankName (saracardoso/Metabolic_Models), a genome-scale metabolic model of Homo sapiens. It holds 29 reactions and 25 genes.

1. MAR08379, EC 2.4.1.198
   PI pool + UDP-N-acetylglucosamine -> H+ + N-acetyl-D-glucosaminylphosphatidylinositol + UDP  (cytosol)
   Genes: (PIGQ and PIGH and PIGC and PIGA) or HERC3 or PYURF or PIGP or PIGY
   KEGG R05916; MetaNetX MNXR102820

2. MAR08380, EC 3.5.1.89
   H2O + N-acetyl-D-glucosaminylphosphatidylinositol -> 6-(alpha-D-glucosaminyl)-1-phosphatidyl-1D-myo-inositol + acetate  (cytosol)
   Genes: PIGL
   KEGG R05917; MetaNetX MNXR95257

3. MAR08381, EC 2.3.-.-
   6-(alpha-D-glucosaminyl)-1-phosphatidyl-1D-myo-inositol + palmitoyl-CoA -> CoA + glucosaminyl-acylphosphatidylinositol  (cytosol)
   Genes: PIGW
   KEGG R05918; MetaNetX MNXR100415

4. MAR07185, EC 2.4.1.198
   PI pool + UDP-N-acetylglucosamine -> H+ + N-acetyl-D-glucosaminylphosphatidylinositol + UDP  (endoplasmic reticulum)
   Genes: (PIGQ and PIGH and PIGC and PIGA) or HERC3 or PYURF or PIGP or PIGY
   KEGG R05916; MetaNetX MNXR109940

5. MAR07186, EC 3.5.1.89
   H2O + N-acetyl-D-glucosaminylphosphatidylinositol -> 6-(alpha-D-glucosaminyl)-1-phosphatidyl-1D-myo-inositol + acetate  (endoplasmic reticulum)
   Genes: PIGL
   KEGG R05917; MetaNetX MNXR109941

6. MAR07187, EC 2.3.-.-
   6-(alpha-D-glucosaminyl)-1-phosphatidyl-1D-myo-inositol + palmitoyl-CoA -> CoA + glucosaminyl-acylphosphatidylinositol  (endoplasmic reticulum)
   Genes: PIGW
   KEGG R05918; MetaNetX MNXR109942

7. MAR08383, EC 2.4.1.-
   dolichyl-phosphate-D-mannose + glucosaminyl-acylphosphatidylinositol -> dolichyl-phosphate + H+ + mgacpail heparan sulfate  (endoplasmic reticulum)
   Genes: PIGM and PIGX
   KEGG R05919; MetaNetX MNXR100422, MNXR109943

8. MAR08384, EC 2.4.1.-
   dolichyl-phosphate-D-mannose + mgacpail heparan sulfate -> dolichyl-phosphate + H+ + m2gacpail heparan sulfate  (endoplasmic reticulum)
   Genes: PIGV
   KEGG R05921; MetaNetX MNXR100490, MNXR109945

9. MAR08385, EC 2.4.1.-
   dolichyl-phosphate-D-mannose + m2gacpail heparan sulfate -> dolichyl-phosphate + H+ + m3gacpail heparan sulfate  (endoplasmic reticulum)
   Genes: PIGB
   KEGG R05922; MetaNetX MNXR100499, MNXR109946

10. MAR08393
   m3gacpail heparan sulfate + PE-LD pool -> 1,2-diacylglycerol-LD-PE pool + em3gacpail heparan sulfate  (endoplasmic reticulum)
   Genes: PIGF or PIGO or PIGG
   KEGG R08107; MetaNetX MNXR100501, MNXR111686

11. MAR08395
   em3gacpail heparan sulfate + PE-LD pool -> 1,2-diacylglycerol-LD-PE pool + emem2gacpail heparan sulfate  (endoplasmic reticulum)
   Genes: PIGF or PIGG

12. MAR08399, EC 2.7.-.-
   emem2gacpail heparan sulfate + PE-LD pool -> 1,2-diacylglycerol-LD-PE pool + gpi heparan sulfate  (endoplasmic reticulum)
   Genes: PIGN

13. MAR08404
   glycophosphatidylinositol-(GPI)-anchored-protein-precursor + gpi heparan sulfate -> gpi_prot heparan sulfate + gpi_sig  (endoplasmic reticulum)
   Genes: PIGS and PIGU and PIGT and PIGK and GPAA1
   MetaNetX MNXR100539

14. MAR08405, EC 3.1.-.-
   gpi_prot heparan sulfate + H2O -> dgpi_prot heparan sulfate + H+ + palmitate  (endoplasmic reticulum)
   Genes: PGAP1
   MetaNetX MNXR100419

15. MAR08397, EC 2.7.-.-
   em3gacpail heparan sulfate + PE-LD pool -> 1,2-diacylglycerol-LD-PE pool + em2emgacpail heparan sulfate  (endoplasmic reticulum)
   Genes: PIGN Closed in the default model.

16. MAR08390, EC 2.4.1.-
   dolichyl-phosphate-D-mannose + em2emgacpail heparan sulfate -> dolichyl-phosphate + H+ + mem2emgacpail heparan sulfate  (endoplasmic reticulum)
   Genes: PIGZ
   MetaNetX MNXR100530

17. MAR08407
   glycophosphatidylinositol-(GPI)-anchored-protein-precursor + mem2emgacpail heparan sulfate -> gpi_sig + mem2emgacpail_prot heparan sulfate  (endoplasmic reticulum)
   Genes: PIGS and PIGU and PIGT and PIGK and GPAA1
   MetaNetX MNXR101316

18. MAR08398
   em2emgacpail heparan sulfate + PE-LD pool -> 1,2-diacylglycerol-LD-PE pool + gpi heparan sulfate  (endoplasmic reticulum)
   Genes: PIGF or PIGG
   MetaNetX MNXR100527

19. MAR08402
   em2emgacpail heparan sulfate + glycophosphatidylinositol-(GPI)-anchored-protein-precursor -> em2emgacpail_prot heparan sulfate + gpi_sig  (endoplasmic reticulum)
   Genes: PIGS and PIGU and PIGT and PIGK and GPAA1

20. MAR08403, EC 3.1.-.-
   em2emgacpail_prot heparan sulfate + H2O -> dem2emgacpail_prot heparan sulfate + H+ + palmitate  (endoplasmic reticulum)
   Genes: PGAP1
   MetaNetX MNXR100417

21. MAR08394, EC 2.7.-.-
   m3gacpail heparan sulfate + PE-LD pool -> 1,2-diacylglycerol-LD-PE pool + m2emgacpail heparan sulfate  (endoplasmic reticulum)
   Genes: PIGN
   MetaNetX MNXR100503

22. MAR08389, EC 2.4.1.-
   dolichyl-phosphate-D-mannose + m2emgacpail heparan sulfate -> dolichyl-phosphate + H+ + m3emgacpail heparan sulfate  (endoplasmic reticulum)
   Genes: PIGZ
   MetaNetX MNXR100521 Closed in the default model.

23. MAR08401
   m3emgacpail heparan sulfate + PE-LD pool -> 1,2-diacylglycerol-LD-PE pool + mem2emgacpail heparan sulfate  (endoplasmic reticulum)
   Genes: PIGF or PIGO or PIGG
   MetaNetX MNXR101318 Closed in the default model.

24. MAR08396
   m2emgacpail heparan sulfate + PE-LD pool -> 1,2-diacylglycerol-LD-PE pool + em2emgacpail heparan sulfate  (endoplasmic reticulum)
   Genes: PIGF or PIGO or PIGG
   MetaNetX MNXR100518

25. MAR08406
   glycophosphatidylinositol-(GPI)-anchored-protein-precursor + m3gacpail heparan sulfate -> gpi_sig + m3gacpail_prot heparan sulfate  (endoplasmic reticulum)
   Genes: PIGS and PIGU and PIGT and PIGK and GPAA1
   MetaNetX MNXR101312

26. MAR08392, EC 2.7.-.-
   m2gacpail heparan sulfate + PE-LD pool -> 1,2-diacylglycerol-LD-PE pool + memgacpail heparan sulfate  (endoplasmic reticulum)
   Genes: PIGN
   KEGG R05920; MetaNetX MNXR100496, MNXR109944 Closed in the default model.

27. MAR08388, EC 2.4.1.-
   dolichyl-phosphate-D-mannose + memgacpail heparan sulfate -> dolichyl-phosphate + H+ + m2emgacpail heparan sulfate  (endoplasmic reticulum)
   Genes: PIGB
   MetaNetX MNXR96318 Closed in the default model.

28. MAR08391, EC 2.7.-.-
   mgacpail heparan sulfate + PE-LD pool -> 1,2-diacylglycerol-LD-PE pool + emgacpail heparan sulfate  (endoplasmic reticulum)
   Genes: PIGN
   MetaNetX MNXR100486 Closed in the default model.

29. MAR08387, EC 2.4.1.-
   dolichyl-phosphate-D-mannose + emgacpail heparan sulfate -> dolichyl-phosphate + H+ + memgacpail heparan sulfate  (endoplasmic reticulum)
   Genes: PIGV
   MetaNetX MNXR100516 Closed in the default model.